Glycerolipid metabolism in Veillonella dispar
Subsystem of 39778.224 (emmamglass/PATHGENN), a genome-scale metabolic model of Veillonella dispar. It holds 7 reactions and 8 genes.
The model file names no subsystems; reactions are grouped by the subsystem or pathway that their identifiers have in BiGG, VMH, KEGG or MetaCyc, so a group may be only a fragment of its pathway.
Identifiers like vdn:NCTC11831_01493 are KEGG genes, often of other species, which seem to stand in for this genome's matching genes.

reaction | equation | compartment | EC | gene rule | PMID
rxn32139_c: D-Glyceraldehyde:Nad+ Oxidoreductase | D-Glyceraldehyde + H2O + NAD -> NADH + 2 H+ + Glycerate | cytosol | 1.2.1.3 | vdn:NCTC11831_01493 | -
rxn00762_c: Glycerol:Nad+ 2-Oxidoreductase | Glycerol + NAD <-> Glycerone + NADH + H+ | cytosol | 1.1.1.6 | ful:C4N20_08790 | -
rxn00744_c: ATP:glycerone phosphotransferase | ATP + Glycerone <-> ADP + H+ + Glycerone-phosphate | cytosol | 2.7.1.29 | - | -
rxn06850_c: Phosphatidylglycerol:Membrane-Derived-Oligosaccharide-D-Glucose Glycerophosphotransferase | Phosphatidylglycerol + Diglucosyl-diacylglycerol <-> Glycerophosphoglycoglycerolipid + 1,2-Diacyl-sn-glycerol | cytosol | 2.7.8.20 | vdn:NCTC11831_00018 or sri:SELR_26530 | -
rxn06139_c: ATP:1,2-diacylglycerol 3-phosphotransferase | ATP + 1,2-Diacyl-sn-glycerol <-> 1,2-diacyl-sn-glycerol 3-phosphate + ADP + H+ | cytosol | 2.7.1.107 | vdn:NCTC11831_01838 or apr:Apre_0330 | -
rxn06219_c: UDPglucose:1,2-diacylglycerol 3-D-glucosyltransferase | UDP-glucose + 1,2-Diacyl-sn-glycerol <-> Glcbeta1->3acyl2Gro + UDP | cytosol | 2.4.1.157, 2.4.1.336 | vdn:NCTC11831_00465 or btp:D805_1342 | -
rxn06671_c: Diglucosyl diacylglycerol synthase | Glcbeta1->3acyl2Gro + UDP-glucose <-> Diglucosyl-diacylglycerol + UDP | cytosol | 2.4.1.-, 2.4.1.315 | vdn:NCTC11831_00465 | -